Arginine and proline metabolism - Listeria monocytogenes SLCC2755 (serotype 1/2b)
KEGG pathway lmw00330
Organism: Listeria monocytogenes SLCC2755 (serotype 1/2b) (Prokaryotes > Bacteria > Bacilli > Listeria)
Projected from a reference pathway through KEGG orthologs, so not all of it need apply to this organism.
Class: Metabolism > Amino acid metabolism

Proline biosynthesis, glutamate => proline (module M00015, complete in this genome):
(1) L-Glutamate => L-Glutamyl 5-phosphate. ATP + L-Glutamate <=> ADP + L-Glutamyl 5-phosphate (R00239, EC 2.7.2.11). Catalysed by glutamate 5-kinase: proB (LMOSLCC2755_1262).
(2) L-Glutamyl 5-phosphate => L-Glutamate 5-semialdehyde. L-Glutamate 5-semialdehyde + Orthophosphate + NADP+ <=> L-Glutamyl 5-phosphate + NADPH + H+ (R03313, EC 1.2.1.41). Catalysed by glutamate-5-semialdehyde dehydrogenase: proA (LMOSLCC2755_1261).
(3) L-Glutamate 5-semialdehyde <=> (S)-1-Pyrroline-5-carboxylate. L-Glutamate 5-semialdehyde <=> (S)-1-Pyrroline-5-carboxylate + H2O (R03314). Non-enzymatic.
(4) (S)-1-Pyrroline-5-carboxylate <=> L-Proline. L-Proline + NADP+ <=> (S)-1-Pyrroline-5-carboxylate + NADPH + H+ (R01251, EC 1.5.1.2). Catalysed by pyrroline-5-carboxylate reductase: proG (LMOSLCC2755_1390), proC (LMOSLCC2755_0394).

Further reactions:
  (S)-1-Pyrroline-5-carboxylate <=> L-Proline. L-Proline + NAD+ <=> (S)-1-Pyrroline-5-carboxylate + NADH + H+ (R01248, EC 1.5.1.2). Catalysed by pyrroline-5-carboxylate reductase: proG, proC.
  4-Guanidinobutanamide => 4-Guanidinobutanoate. 4-Guanidinobutanamide + H2O <=> 4-Guanidinobutanoate + Ammonia (R03180, EC 3.5.1.4). Catalysed by amidase: LMOSLCC2755_2616, LMOSLCC2755_0847.
  Agmatine => N-Carbamoylputrescine. Agmatine + H2O <=> N-Carbamoylputrescine + Ammonia (R01416, EC 3.5.3.12). Catalysed by agmatine deiminase: LMOSLCC2755_0043, LMOSLCC2755_0045.
  Putrescine => N-Acetylputrescine. Acetyl-CoA + Putrescine <=> CoA + N-Acetylputrescine (R01154, EC 2.3.1.57). Catalysed by diamine N-acetyltransferase: speG (LMOSLCC2755_0009), LMOSLCC2755_2406.
  Creatinine <=> Creatine. Creatinine + H2O <=> Creatine (R01884, EC 3.5.2.10). Catalysed by creatinine amidohydrolase: LMOSLCC2755_2660.
  L-1-Pyrroline-3-hydroxy-5-carboxylate => Hydroxyproline. Hydroxyproline + NAD+ <=> L-1-Pyrroline-3-hydroxy-5-carboxylate + NADH + H+ (R03291, EC 1.5.1.2). Catalysed by pyrroline-5-carboxylate reductase: proG, proC.
  L-1-Pyrroline-3-hydroxy-5-carboxylate => Hydroxyproline. Hydroxyproline + NADP+ <=> L-1-Pyrroline-3-hydroxy-5-carboxylate + NADPH + H+ (R03293, EC 1.5.1.2). Catalysed by pyrroline-5-carboxylate reductase: proG, proC.
  L-erythro-4-Hydroxyglutamate => (4R)-4-Hydroxy-2-oxoglutarate. L-erythro-4-Hydroxyglutamate + 2-Oxoglutarate <=> (4R)-4-Hydroxy-2-oxoglutarate + L-Glutamate (R05052, EC 2.6.1.1). Catalysed by aspartate aminotransferase: aspB-1 (LMOSLCC2755_1957).
  L-erythro-4-Hydroxyglutamate => (4R)-4-Hydroxy-2-oxoglutarate. D-Aspartate + (4R)-4-Hydroxy-2-oxoglutarate <=> Oxaloacetate + L-erythro-4-Hydroxyglutamate (R05053, EC 2.6.1.21). Catalysed by D-alanine transaminase: dat (LMOSLCC2755_1629).

Modules complete in this genome:
  Proline biosynthesis, glutamate => proline (M00015)
